Galactose metabolism in an organism or community that the file does not name
Subsystem of SRR9274808.asm1 (Gibbons-Lab/2021_microbiome_course_data), a genome-scale metabolic model of an organism or community that the file does not name. It holds 4 reactions and 2 genes.
The model file names no subsystems; reactions are grouped by the subsystem or pathway that their identifiers have in BiGG, VMH, KEGG or MetaCyc, so a group may be only a fragment of its pathway.

1. Galactose-6-phosphate isomerase (GAL6PI)
   D-Galactose 6-phosphate <-> D-Tagatose 6-phosphate  (cytosol)

2. Aldose 1-epimerase (galactose) (GALM2), EC 5.1.3.3
   Beta D-Galactose -> D-Galactose  (cytosol)

3. Galactose 1 phosphate uridylyltransferase (GALT), EC 2.7.7.10, 2.7.7.64
   Alpha-D-Galactose 1-phosphate + H+ + UTP <-> Diphosphate + UDPgalactose  (cytosol)
   Genes: k141_28_3

4. Raffinose galactohydrolase (RAFGH), EC 3.2.1.22
   H2O + Raffinose -> D-Galactose + Sucrose  (cytosol)
   Genes: k141_19_46

Genes: k141_28_3, k141_19_46